acMicro-1 (celawson87/reverseEcology): Propanoate metabolism
Organism: an organism or community that the file does not name
4 reactions and 2 genes.
The model file names no subsystems; reactions are grouped by the subsystem or pathway that their identifiers have in BiGG, VMH, KEGG or MetaCyc, so a group may be only a fragment of its pathway.

reaction | equation | compartment | EC | gene rule | PMID
rxn03061_c: (2S,3R)-3-Hydroxybutane-1,2,3-tricarboxylate hydro-lyase | Methylisocitrate <=> H2O + cis-2-Methylaconitate | cytosol | 4.2.1.99 | acMicro-1_CDS_305 | -
rxn00675_c: Propinol adenylate:CoA ligase (AMP-forming) | CoA + Propionyladenylate => AMP + Propionyl-CoA | cytosol | 6.2.1.1, 6.2.1.17 | acMicro-1_CDS_536 | -
rxn00669_c: Propanoate:CoA ligase (ADP-forming) | ATP + CoA + Propionate <=> ADP + Phosphate + Propionyl-CoA | cytosol | 6.2.1.13 | unknown gene and acMicro-1_CDS_536 | -
rxn00986_c: Propanoate:CoA ligase (AMP-forming) | PPi + Propionyladenylate => ATP + H+ + Propionate | cytosol | 6.2.1.1, 6.2.1.17 | acMicro-1_CDS_536 | -

Genes: acMicro-1_CDS_305, acMicro-1_CDS_536